pentosephosphatepathway(non-oxidativebranch), Rubiscoshunt, formaldehydeassimilationIII(dihydroxyacetonecycle), Calvin-Benson-Basshamcycle in an organism or community that the file does not name
Subsystem of PlantCoreMetabolism v1.3.0 (NAMlab/PlantEd), a genome-scale metabolic model of an organism or community that the file does not name. It holds 3 reactions.

reaction | equation | compartment | EC | gene rule | PMID
RIB5PISOM_RXN_p_root: RIB5PISOM-RXN:Ribose 5-phosphate epimerase | RIBOSE_5P <=> RIBULOSE-5P | plastid | 5.3.1.6 | - | -
RIB5PISOM_RXN_p_stem: RIB5PISOM-RXN:Ribose 5-phosphate epimerase | RIBOSE_5P <=> RIBULOSE-5P | plastid | 5.3.1.6 | - | -
RIB5PISOM_RXN_p_leaf: RIB5PISOM-RXN:Ribose 5-phosphate epimerase | RIBOSE_5P <=> RIBULOSE-5P | plastid | 5.3.1.6 | - | -